ascorbate glutathione cycle in an organism or community that the file does not name
Subsystem of Core_model_1_0_0_alpha (Subasree514/Flux_Simulations), a genome-scale metabolic model of an organism or community that the file does not name. It holds 10 reactions.

1. 1.8.5.1-RXN:Glutathione dehydrogenase (ascorbate) (1.8.5.1_RXN_m)
   2 GSH + L-DEHYDRO-ASCORBATE => OXIDIZED-GLUTATHIONE + L-Ascorbate  (mitochondrion)

2. L-ASCORBATE-PEROXIDASE-RXN:L-ascorbate peroxidase (L_ASCORBATE_PEROXIDASE_RXN_m), EC 1.11.1.11
   L-Ascorbate + HYDROGEN-PEROXIDE => 2 H2O + L-DEHYDRO-ASCORBATE  (mitochondrion)

3. GLUTATHIONE-REDUCT-NADPH-RXN:Glutathione reductase (NADPH) (GLUTATHIONE_REDUCT_NADPH_RXN_m), EC 1.8.1.7
   H+ + OXIDIZED-GLUTATHIONE + NADPH => NADP + 2 GSH  (mitochondrion)

4. 1.8.5.1-RXN:Glutathione dehydrogenase (ascorbate) (1.8.5.1_RXN_p)
   L-DEHYDRO-ASCORBATE + 2 GSH => OXIDIZED-GLUTATHIONE + L-Ascorbate  (plastid)

5. L-ASCORBATE-PEROXIDASE-RXN:L-ascorbate peroxidase (L_ASCORBATE_PEROXIDASE_RXN_p), EC 1.11.1.11
   L-Ascorbate + HYDROGEN-PEROXIDE => L-DEHYDRO-ASCORBATE + 2 H2O  (plastid)

6. RXN-3521:NIL (RXN_3521_p), EC 1.11.1.11
   2 L-Ascorbate + HYDROGEN-PEROXIDE => 2 H2O + 2 monodehydroascorbate radical  (plastid)

7. MDA-FD-Ascorbate_p (MDA_Fd_Ascorbate_p)
   H+ + Reduced_ferredoxins + monodehydroascorbate radical => L-Ascorbate + Oxidized_ferredoxins  (plastid)

8. RXN-3522:NIL (RXN_3522_p), EC 1.6.5.4
   H+ + NADPH + 2 monodehydroascorbate radical => NADP + 2 L-Ascorbate  (plastid)

9. RXN-3523:NIL (RXN_3523_p)
   2 monodehydroascorbate radical => L-DEHYDRO-ASCORBATE + L-Ascorbate  (plastid)

10. GLUTATHIONE-REDUCT-NADPH-RXN:Glutathione reductase (NADPH) (GLUTATHIONE_REDUCT_NADPH_RXN_p), EC 1.8.1.7
   OXIDIZED-GLUTATHIONE + H+ + NADPH => NADP + 2 GSH  (plastid)